One subsystem of PS_utrecht_gapfilled_RCH2-glucose (NJPBioInfoProjects/bf768_final_project_psimiae_database), a genome-scale metabolic model of an organism or community that the file does not name: 3 reactions.
The model file names no subsystems; reactions are grouped by the subsystem or pathway that their identifiers have in BiGG, VMH, KEGG or MetaCyc, so a group may be only a fragment of its pathway.

1. L-Glutamate:L-cysteine gamma-ligase (ADP-forming), EC 6.3.2.2
   ATP + L-Glutamate + L-Cysteine → H+ + gamma-Glutamylcysteine + Phosphate + ADP  (cytosol)

2. gamma-L-Glutamyl-L-cysteine:glycine ligase (ADP-forming), EC 6.3.2.3
   gamma-Glutamylcysteine + ATP + Glycine → GSH + H+ + ADP + Phosphate  (cytosol)

3. Isocitrate:NADP+ oxidoreductase (decarboxylating), EC 1.1.1.42
   NADP + Isocitrate → CO2 + 2-Oxoglutarate + NADPH  (cytosol)

Subsystem: Glutathione metabolism